# Metabolic pathways - Bifidobacterium asteroides (part 1 of 4)
KEGG pathway bast01100
Organism: Bifidobacterium asteroides (Prokaryotes > Bacteria > Actinomycetota > Bifidobacterium)
Derived from the reference map by orthology, which does not show that the pathway is active here.
Class: Pathway map

[Fatty acid biosynthesis, elongation (module M00083, complete in this genome)]
(1) Acetyl-[acyl-carrier protein] + Malonyl-[acyl-carrier protein] <=> Acetoacetyl-[acp]. Acetyl-[acyl-carrier protein] + Malonyl-[acyl-carrier protein] <=> Acetoacetyl-[acp] + CO2 + Acyl-carrier protein (R04355, EC 2.3.1.-). Catalysed by fatty acid synthase, bacteria type: BAST_1439.
(2) Acetoacetyl-[acp] <=> (3R)-3-Hydroxybutanoyl-[acyl-carrier protein]. (3R)-3-Hydroxybutanoyl-[acyl-carrier protein] + NADP+ <=> Acetoacetyl-[acp] + NADPH + H+ (R04533, EC 2.3.1.-). Catalysed by fatty acid synthase, bacteria type: BAST_1439.
(3) (3R)-3-Hydroxybutanoyl-[acyl-carrier protein] <=> But-2-enoyl-[acyl-carrier protein]. (3R)-3-Hydroxybutanoyl-[acyl-carrier protein] <=> But-2-enoyl-[acyl-carrier protein] + H2O (R04428, EC 2.3.1.-). Catalysed by fatty acid synthase, bacteria type: BAST_1439.
(4) But-2-enoyl-[acyl-carrier protein] <=> Butyryl-[acp]. Butyryl-[acp] + NAD+ <=> But-2-enoyl-[acyl-carrier protein] + NADH + H+ (R04429, EC 2.3.1.-). Catalysed by fatty acid synthase, bacteria type: BAST_1439.
(5) Butyryl-[acp] + Malonyl-[acyl-carrier protein] <=> 3-Oxohexanoyl-[acp]. Butyryl-[acp] + Malonyl-[acyl-carrier protein] <=> 3-Oxohexanoyl-[acp] + CO2 + Acyl-carrier protein (R04952, EC 2.3.1.-). Catalysed by fatty acid synthase, bacteria type: BAST_1439.
(6) 3-Oxohexanoyl-[acp] <=> (3R)-3-Hydroxyhexanoyl-[acyl-carrier protein]. (3R)-3-Hydroxyhexanoyl-[acyl-carrier protein] + NADP+ <=> 3-Oxohexanoyl-[acp] + NADPH + H+ (R04953, EC 2.3.1.-). Catalysed by fatty acid synthase, bacteria type: BAST_1439.
(7) (3R)-3-Hydroxyhexanoyl-[acyl-carrier protein] <=> trans-Hex-2-enoyl-[acp]. (3R)-3-Hydroxyhexanoyl-[acyl-carrier protein] <=> trans-Hex-2-enoyl-[acp] + H2O (R04954, EC 2.3.1.-). Catalysed by fatty acid synthase, bacteria type: BAST_1439.
(8) trans-Hex-2-enoyl-[acp] <=> Hexanoyl-[acp]. Hexanoyl-[acp] + NAD+ <=> trans-Hex-2-enoyl-[acp] + NADH + H+ (R04955, EC 2.3.1.-). Catalysed by fatty acid synthase, bacteria type: BAST_1439.
(9) Hexanoyl-[acp] + Malonyl-[acyl-carrier protein] <=> 3-Oxooctanoyl-[acp]. Hexanoyl-[acp] + Malonyl-[acyl-carrier protein] <=> 3-Oxooctanoyl-[acp] + CO2 + Acyl-carrier protein (R04957, EC 2.3.1.-). Catalysed by fatty acid synthase, bacteria type: BAST_1439.
(10) 3-Oxooctanoyl-[acp] <=> (3R)-3-Hydroxyoctanoyl-[acyl-carrier protein]. (3R)-3-Hydroxyoctanoyl-[acyl-carrier protein] + NADP+ <=> 3-Oxooctanoyl-[acp] + NADPH + H+ (R04536, EC 2.3.1.-). Catalysed by fatty acid synthase, bacteria type: BAST_1439.
(11) (3R)-3-Hydroxyoctanoyl-[acyl-carrier protein] <=> trans-Oct-2-enoyl-[acp]. (3R)-3-Hydroxyoctanoyl-[acyl-carrier protein] <=> trans-Oct-2-enoyl-[acp] + H2O (R04537, EC 2.3.1.-). Catalysed by fatty acid synthase, bacteria type: BAST_1439.
(12) trans-Oct-2-enoyl-[acp] <=> Octanoyl-[acp]. Octanoyl-[acp] + NAD+ <=> trans-Oct-2-enoyl-[acp] + NADH + H+ (R04958, EC 2.3.1.-). Catalysed by fatty acid synthase, bacteria type: BAST_1439.
(13) Octanoyl-[acp] + Malonyl-[acyl-carrier protein] <=> 3-Oxodecanoyl-[acp]. Octanoyl-[acp] + Malonyl-[acyl-carrier protein] <=> 3-Oxodecanoyl-[acp] + CO2 + Acyl-carrier protein (R04960, EC 2.3.1.-). Catalysed by fatty acid synthase, bacteria type: BAST_1439.
(14) 3-Oxodecanoyl-[acp] <=> (3R)-3-Hydroxydecanoyl-[acyl-carrier protein]. (3R)-3-Hydroxydecanoyl-[acyl-carrier protein] + NADP+ <=> 3-Oxodecanoyl-[acp] + NADPH (R04534, EC 2.3.1.-). Catalysed by fatty acid synthase, bacteria type: BAST_1439.
(15) (3R)-3-Hydroxydecanoyl-[acyl-carrier protein] <=> trans-Dec-2-enoyl-[acp]. (3R)-3-Hydroxydecanoyl-[acyl-carrier protein] <=> trans-Dec-2-enoyl-[acp] + H2O (R04535, EC 2.3.1.-). Catalysed by fatty acid synthase, bacteria type: BAST_1439.
(16) trans-Dec-2-enoyl-[acp] <=> Decanoyl-[acp]. Decanoyl-[acp] + NAD+ <=> trans-Dec-2-enoyl-[acp] + NADH + H+ (R04961, EC 2.3.1.-). Catalysed by fatty acid synthase, bacteria type: BAST_1439.
(17) Decanoyl-[acp] + Malonyl-[acyl-carrier protein] <=> 3-Oxododecanoyl-[acp]. Decanoyl-[acp] + Malonyl-[acyl-carrier protein] <=> 3-Oxododecanoyl-[acp] + CO2 + Acyl-carrier protein (R04963, EC 2.3.1.-). Catalysed by fatty acid synthase, bacteria type: BAST_1439.
(18) 3-Oxododecanoyl-[acp] <=> (3R)-3-Hydroxydodecanoyl-[acyl-carrier protein]. (3R)-3-Hydroxydodecanoyl-[acyl-carrier protein] + NADP+ <=> 3-Oxododecanoyl-[acp] + NADPH + H+ (R04964, EC 2.3.1.-). Catalysed by fatty acid synthase, bacteria type: BAST_1439.
(19) (3R)-3-Hydroxydodecanoyl-[acyl-carrier protein] <=> trans-Dodec-2-enoyl-[acp]. (3R)-3-Hydroxydodecanoyl-[acyl-carrier protein] <=> trans-Dodec-2-enoyl-[acp] + H2O (R04965, EC 2.3.1.-). Catalysed by fatty acid synthase, bacteria type: BAST_1439.
(20) trans-Dodec-2-enoyl-[acp] <=> Dodecanoyl-[acyl-carrier protein]. Dodecanoyl-[acyl-carrier protein] + NAD+ <=> trans-Dodec-2-enoyl-[acp] + NADH + H+ (R04724, EC 2.3.1.-). Catalysed by fatty acid synthase, bacteria type: BAST_1439.
(21) Dodecanoyl-[acyl-carrier protein] + Malonyl-[acyl-carrier protein] <=> 3-Oxotetradecanoyl-[acp]. Dodecanoyl-[acyl-carrier protein] + Malonyl-[acyl-carrier protein] <=> 3-Oxotetradecanoyl-[acp] + CO2 + Acyl-carrier protein (R04726, EC 2.3.1.-). Catalysed by fatty acid synthase, bacteria type: BAST_1439.
(22) 3-Oxotetradecanoyl-[acp] <=> (3R)-3-Hydroxytetradecanoyl-[acyl-carrier protein]. (3R)-3-Hydroxytetradecanoyl-[acyl-carrier protein] + NADP+ <=> 3-Oxotetradecanoyl-[acp] + NADPH + H+ (R04566, EC 2.3.1.-). Catalysed by fatty acid synthase, bacteria type: BAST_1439.
(23) (3R)-3-Hydroxytetradecanoyl-[acyl-carrier protein] <=> trans-Tetradec-2-enoyl-[acp]. (3R)-3-Hydroxytetradecanoyl-[acyl-carrier protein] <=> trans-Tetradec-2-enoyl-[acp] + H2O (R04568, EC 2.3.1.-). Catalysed by fatty acid synthase, bacteria type: BAST_1439.
(24) trans-Tetradec-2-enoyl-[acp] <=> Tetradecanoyl-[acp]. Tetradecanoyl-[acp] + NAD+ <=> trans-Tetradec-2-enoyl-[acp] + NADH + H+ (R04966, EC 2.3.1.-). Catalysed by fatty acid synthase, bacteria type: BAST_1439.
(25) Tetradecanoyl-[acp] + Malonyl-[acyl-carrier protein] <=> 3-Oxohexadecanoyl-[acp]. Tetradecanoyl-[acp] + Malonyl-[acyl-carrier protein] <=> 3-Oxohexadecanoyl-[acp] + CO2 + Acyl-carrier protein (R04968, EC 2.3.1.-). Catalysed by fatty acid synthase, bacteria type: BAST_1439.
(26) 3-Oxohexadecanoyl-[acp] <=> (3R)-3-Hydroxypalmitoyl-[acyl-carrier protein]. (3R)-3-Hydroxypalmitoyl-[acyl-carrier protein] + NADP+ <=> 3-Oxohexadecanoyl-[acp] + NADPH + H+ (R04543, EC 2.3.1.-). Catalysed by fatty acid synthase, bacteria type: BAST_1439.
(27) (3R)-3-Hydroxypalmitoyl-[acyl-carrier protein] <=> trans-Hexadec-2-enoyl-[acp]. (3R)-3-Hydroxypalmitoyl-[acyl-carrier protein] <=> trans-Hexadec-2-enoyl-[acp] + H2O (R04544, EC 2.3.1.-). Catalysed by fatty acid synthase, bacteria type: BAST_1439.
(28) trans-Hexadec-2-enoyl-[acp] <=> Hexadecanoyl-[acp]. Hexadecanoyl-[acp] + NAD+ <=> trans-Hexadec-2-enoyl-[acp] + NADH + H+ (R04969, EC 2.3.1.-). Catalysed by fatty acid synthase, bacteria type: BAST_1439.

[Pentose phosphate pathway (Pentose phosphate cycle) (module M00004, complete in this genome)]
(1) beta-D-Glucose 6-phosphate <=> D-Glucono-1,5-lactone 6-phosphate. beta-D-Glucose 6-phosphate + NADP+ <=> D-Glucono-1,5-lactone 6-phosphate + NADPH + H+ (R02736, EC 1.1.1.363, 1.1.1.49). Catalysed by glucose-6-phosphate 1-dehydrogenase: BAST_0226. Alternatively: beta-D-Glucose 6-phosphate + NAD+ <=> D-Glucono-1,5-lactone 6-phosphate + NADH + H+ (R10907, EC 1.1.1.363). Catalysed by glucose-6-phosphate 1-dehydrogenase: BAST_0226.
(2) D-Glucono-1,5-lactone 6-phosphate <=> 6-Phospho-D-gluconate. D-Glucono-1,5-lactone 6-phosphate + H2O <=> 6-Phospho-D-gluconate (R02035, EC 3.1.1.31). Catalysed by 6-phosphogluconolactonase: BAST_0224.
(3) 6-Phospho-D-gluconate <=> D-Ribulose 5-phosphate. 6-Phospho-D-gluconate + NADP+ <=> D-Ribulose 5-phosphate + CO2 + NADPH + H+ (R01528, EC 1.1.1.44). Catalysed by 6-phosphogluconate dehydrogenase: BAST_0214, BAST_0220. Alternatively: 6-Phospho-D-gluconate + NAD+ <=> D-Ribulose 5-phosphate + CO2 + NADH + H+ (R10221, EC 1.1.1.343). Catalysed by 6-phosphogluconate dehydrogenase: BAST_0214, BAST_0220.
(4) D-Ribulose 5-phosphate <=> D-Xylulose 5-phosphate (R01529, EC 5.1.3.1). Catalysed by ribulose-phosphate 3-epimerase: BAST_0733.
(5) From the product of step 3: D-Ribulose 5-phosphate <=> D-Ribose 5-phosphate. D-Ribose 5-phosphate <=> D-Ribulose 5-phosphate (R01056, EC 5.3.1.6). Catalysed by ribose 5-phosphate isomerase A: BAST_1306.
(6) D-Ribose 5-phosphate + D-Xylulose 5-phosphate <=> Sedoheptulose 7-phosphate + D-Glyceraldehyde 3-phosphate. Sedoheptulose 7-phosphate + D-Glyceraldehyde 3-phosphate <=> D-Ribose 5-phosphate + D-Xylulose 5-phosphate (R01641, EC 2.2.1.1). Catalysed by transketolase: BAST_0172, BAST_0807.
(7) Sedoheptulose 7-phosphate + D-Glyceraldehyde 3-phosphate <=> D-Erythrose 4-phosphate + D-Fructose 6-phosphate (R08575, EC 2.2.1.2). Catalysed by transaldolase: BAST_0808.
(8) D-Erythrose 4-phosphate + D-Xylulose 5-phosphate <=> D-Fructose 6-phosphate + D-Glyceraldehyde 3-phosphate. D-Fructose 6-phosphate + D-Glyceraldehyde 3-phosphate <=> D-Erythrose 4-phosphate + D-Xylulose 5-phosphate (R01067, EC 2.2.1.1). Catalysed by transketolase: BAST_0172, BAST_0807.
(9) D-Fructose 6-phosphate <=> alpha-D-Glucose 6-phosphate. alpha-D-Glucose 6-phosphate <=> D-Fructose 6-phosphate (R13199, EC 5.3.1.9). Catalysed by glucose-6-phosphate isomerase: BAST_0360.
(10) alpha-D-Glucose 6-phosphate <=> beta-D-Glucose 6-phosphate (R02739, EC 5.3.1.9). Catalysed by glucose-6-phosphate isomerase: BAST_0360.

[Valine/isoleucine biosynthesis, pyruvate => valine / 2-oxobutanoate => isoleucine (module M00019, complete in this genome)]
(1) Pyruvate <=> (S)-2-Acetolactate. (S)-2-Acetolactate + CO2 <=> 2 Pyruvate (R00226, EC 2.2.1.6). Catalysed by acetolactate synthase I/II/III large subunit: BAST_0341; acetolactate synthase I/III small subunit: BAST_0340.
(2) (S)-2-Acetolactate <=> 3-Hydroxy-3-methyl-2-oxobutanoic acid (R05071, EC 1.1.1.86). Catalysed by ketol-acid reductoisomerase: BAST_1630.
(3) 3-Hydroxy-3-methyl-2-oxobutanoic acid => (R)-2,3-Dihydroxy-3-methylbutanoate. (R)-2,3-Dihydroxy-3-methylbutanoate + NADP+ <=> 3-Hydroxy-3-methyl-2-oxobutanoic acid + NADPH + H+ (R04440, EC 1.1.1.86). Catalysed by ketol-acid reductoisomerase: BAST_1630.
Alternative to steps 2-3: (S)-2-Acetolactate => (R)-2,3-Dihydroxy-3-methylbutanoate. (R)-2,3-Dihydroxy-3-methylbutanoate + NADP+ <=> (S)-2-Acetolactate + NADPH + H+ (R04439, EC 1.1.1.86). Catalysed by ketol-acid reductoisomerase: BAST_1630.
(4) (R)-2,3-Dihydroxy-3-methylbutanoate <=> 3-Methyl-2-oxobutanoic acid. (R)-2,3-Dihydroxy-3-methylbutanoate <=> 3-Methyl-2-oxobutanoic acid + H2O (R04441, EC 4.2.1.9). Catalysed by dihydroxy-acid dehydratase: BAST_1116.
(5) 3-Methyl-2-oxobutanoic acid <=> L-Valine. L-Valine + 2-Oxoglutarate <=> 3-Methyl-2-oxobutanoic acid + L-Glutamate (R01214, EC 2.6.1.42). Catalysed by branched-chain amino acid aminotransferase: BAST_0851.
(6) New starting compound: 2-Oxobutanoate <=> (S)-2-Aceto-2-hydroxybutanoate. Pyruvate + 2-Oxobutanoate <=> (S)-2-Aceto-2-hydroxybutanoate + CO2 (R08648, EC 2.2.1.6). Catalysed by acetolactate synthase I/II/III large subunit: BAST_0341; acetolactate synthase I/III small subunit: BAST_0340.
(7) (S)-2-Aceto-2-hydroxybutanoate <=> (R)-3-Hydroxy-3-methyl-2-oxopentanoate (R05069, EC 1.1.1.86). Catalysed by ketol-acid reductoisomerase: BAST_1630.
(8) (R)-3-Hydroxy-3-methyl-2-oxopentanoate => (R)-2,3-Dihydroxy-3-methylpentanoate. (R)-2,3-Dihydroxy-3-methylpentanoate + NADP+ <=> (R)-3-Hydroxy-3-methyl-2-oxopentanoate + NADPH + H+ (R05068, EC 1.1.1.86). Catalysed by ketol-acid reductoisomerase: BAST_1630.
(9) (R)-2,3-Dihydroxy-3-methylpentanoate <=> (S)-3-Methyl-2-oxopentanoic acid. (R)-2,3-Dihydroxy-3-methylpentanoate <=> (S)-3-Methyl-2-oxopentanoic acid + H2O (R05070, EC 4.2.1.9). Catalysed by dihydroxy-acid dehydratase: BAST_1116.
(10) (S)-3-Methyl-2-oxopentanoic acid <=> L-Isoleucine. L-Isoleucine + 2-Oxoglutarate <=> (S)-3-Methyl-2-oxopentanoic acid + L-Glutamate (R02199, EC 2.6.1.42). Catalysed by branched-chain amino acid aminotransferase: BAST_0851.

[De novo purine biosynthesis, PRPP + glutamine => IMP (module M00048, complete in this genome)]
(1) 5-Phospho-alpha-D-ribose 1-diphosphate + L-Glutamine <=> 5-Phosphoribosylamine. 5-Phosphoribosylamine + Diphosphate + L-Glutamate <=> L-Glutamine + 5-Phospho-alpha-D-ribose 1-diphosphate + H2O (R01072, EC 2.4.2.14). Catalysed by amidophosphoribosyltransferase: BAST_1156.
(2) 5-Phosphoribosylamine <=> 5'-Phosphoribosylglycinamide. ATP + 5-Phosphoribosylamine + Glycine <=> ADP + Orthophosphate + 5'-Phosphoribosylglycinamide (R04144, EC 6.3.4.13). Catalysed by phosphoribosylamine---glycine ligase: BAST_1158.
(3) 5'-Phosphoribosylglycinamide <=> 5'-Phosphoribosyl-N-formylglycinamide. Formate + ATP + 5'-Phosphoribosylglycinamide <=> ADP + Orthophosphate + 5'-Phosphoribosyl-N-formylglycinamide (R06974, EC 6.3.1.21). Catalysed by phosphoribosylglycinamide formyltransferase 2: BAST_1153.
(4) 5'-Phosphoribosyl-N-formylglycinamide <=> 2-(Formamido)-N1-(5'-phosphoribosyl)acetamidine. ATP + 5'-Phosphoribosyl-N-formylglycinamide + L-Glutamine + H2O <=> ADP + Orthophosphate + 2-(Formamido)-N1-(5'-phosphoribosyl)acetamidine + L-Glutamate (R04463, EC 6.3.5.3). Catalysed by phosphoribosylformylglycinamidine synthase: BAST_1155.
(5) 2-(Formamido)-N1-(5'-phosphoribosyl)acetamidine <=> Aminoimidazole ribotide. ATP + 2-(Formamido)-N1-(5'-phosphoribosyl)acetamidine <=> ADP + Orthophosphate + Aminoimidazole ribotide (R04208, EC 6.3.3.1). Catalysed by phosphoribosylformylglycinamidine cyclo-ligase: BAST_1157.
(6) Aminoimidazole ribotide <=> 5-Carboxyamino-1-(5-phospho-D-ribosyl)imidazole. ATP + Aminoimidazole ribotide + HCO3- <=> ADP + Orthophosphate + 5-Carboxyamino-1-(5-phospho-D-ribosyl)imidazole (R07404, EC 6.3.4.18). Catalysed by 5-(carboxyamino)imidazole ribonucleotide synthase: BAST_1164.
(7) 5-Carboxyamino-1-(5-phospho-D-ribosyl)imidazole <=> 1-(5-Phospho-D-ribosyl)-5-amino-4-imidazolecarboxylate (R07405, EC 5.4.99.18). Catalysed by 5-(carboxyamino)imidazole ribonucleotide mutase: BAST_1165.
(8) 1-(5-Phospho-D-ribosyl)-5-amino-4-imidazolecarboxylate <=> 1-(5'-Phosphoribosyl)-5-amino-4-(N-succinocarboxamide)-imidazole. ATP + 1-(5-Phospho-D-ribosyl)-5-amino-4-imidazolecarboxylate + L-Aspartate <=> ADP + Orthophosphate + 1-(5'-Phosphoribosyl)-5-amino-4-(N-succinocarboxamide)-imidazole (R04591, EC 6.3.2.6). Catalysed by phosphoribosylaminoimidazole-succinocarboxamide synthase: BAST_1154.
(9) 1-(5'-Phosphoribosyl)-5-amino-4-(N-succinocarboxamide)-imidazole <=> 1-(5'-Phosphoribosyl)-5-amino-4-imidazolecarboxamide. 1-(5'-Phosphoribosyl)-5-amino-4-(N-succinocarboxamide)-imidazole <=> Fumarate + 1-(5'-Phosphoribosyl)-5-amino-4-imidazolecarboxamide (R04559, EC 4.3.2.2). Catalysed by adenylosuccinate lyase: BAST_1103.
(10) 1-(5'-Phosphoribosyl)-5-amino-4-imidazolecarboxamide <=> 1-(5'-Phosphoribosyl)-5-formamido-4-imidazolecarboxamide. 10-Formyltetrahydrofolate + 1-(5'-Phosphoribosyl)-5-amino-4-imidazolecarboxamide <=> Tetrahydrofolate + 1-(5'-Phosphoribosyl)-5-formamido-4-imidazolecarboxamide (R04560, EC 2.1.2.3). Catalysed by phosphoribosylaminoimidazolecarboxamide formyltransferase / IMP cyclohydrolase: BAST_0786.
(11) 1-(5'-Phosphoribosyl)-5-formamido-4-imidazolecarboxamide <=> IMP. IMP + H2O <=> 1-(5'-Phosphoribosyl)-5-formamido-4-imidazolecarboxamide (R01127, EC 3.5.4.10). Catalysed by phosphoribosylaminoimidazolecarboxamide formyltransferase / IMP cyclohydrolase: BAST_0786.

[Histidine biosynthesis, PRPP => histidine (module M00026, complete in this genome)]
(1) 5-Phospho-alpha-D-ribose 1-diphosphate <=> 1-(5-Phospho-D-ribosyl)-ATP. 1-(5-Phospho-D-ribosyl)-ATP + Diphosphate <=> ATP + 5-Phospho-alpha-D-ribose 1-diphosphate (R01071, EC 2.4.2.17). Catalysed by ATP phosphoribosyltransferase: BAST_0735.
(2) 1-(5-Phospho-D-ribosyl)-ATP <=> Phosphoribosyl-AMP. 1-(5-Phospho-D-ribosyl)-ATP + H2O <=> Phosphoribosyl-AMP + Diphosphate (R04035, EC 3.6.1.31). Catalysed by phosphoribosyl-ATP pyrophosphohydrolase: BAST_0734.
(3) Phosphoribosyl-AMP <=> 5-(5-Phospho-D-ribosylaminoformimino)-1-(5-phosphoribosyl)-imidazole-4-carboxamide. Phosphoribosyl-AMP + H2O <=> 5-(5-Phospho-D-ribosylaminoformimino)-1-(5-phosphoribosyl)-imidazole-4-carboxamide (R04037, EC 3.5.4.19). Catalysed by phosphoribosyl-AMP cyclohydrolase: BAST_0729.
(4) 5-(5-Phospho-D-ribosylaminoformimino)-1-(5-phosphoribosyl)-imidazole-4-carboxamide <=> N-(5'-Phospho-D-1'-ribulosylformimino)-5-amino-1-(5''-phospho-D-ribosyl)-4-imidazolecarboxamide (R04640, EC 5.3.1.16). Catalysed by phosphoribosyl isomerase A: BAST_0517.
(5) N-(5'-Phospho-D-1'-ribulosylformimino)-5-amino-1-(5''-phospho-D-ribosyl)-4-imidazolecarboxamide <=> D-erythro-1-(Imidazol-4-yl)glycerol 3-phosphate. N-(5'-Phospho-D-1'-ribulosylformimino)-5-amino-1-(5''-phospho-D-ribosyl)-4-imidazolecarboxamide + L-Glutamine <=> D-erythro-1-(Imidazol-4-yl)glycerol 3-phosphate + 1-(5'-Phosphoribosyl)-5-amino-4-imidazolecarboxamide + L-Glutamate (R04558, EC 4.3.2.10). Catalysed by imidazole glycerol-phosphate synthase subunit HisF: BAST_0728; imidazole glycerol-phosphate synthase subunit HisH: BAST_0516.
(6) D-erythro-1-(Imidazol-4-yl)glycerol 3-phosphate <=> 3-(Imidazol-4-yl)-2-oxopropyl phosphate. D-erythro-1-(Imidazol-4-yl)glycerol 3-phosphate <=> 3-(Imidazol-4-yl)-2-oxopropyl phosphate + H2O (R03457, EC 4.2.1.19). Catalysed by imidazoleglycerol-phosphate dehydratase: BAST_0514.
(7) 3-(Imidazol-4-yl)-2-oxopropyl phosphate <=> L-Histidinol phosphate. L-Histidinol phosphate + 2-Oxoglutarate <=> 3-(Imidazol-4-yl)-2-oxopropyl phosphate + L-Glutamate (R03243, EC 2.6.1.9). Catalysed by histidinol-phosphate aminotransferase: BAST_0513, BAST_1387.
(8) L-Histidinol phosphate <=> L-Histidinol. L-Histidinol phosphate + H2O <=> L-Histidinol + Orthophosphate (R03013, EC 3.1.3.15). Catalysed by histidinol-phosphatase: BAST_0925.
(9) L-Histidinol <=> L-Histidinal. L-Histidinol + NAD+ <=> L-Histidinal + NADH + H+ (R03012, EC 1.1.1.23). Catalysed by histidinol dehydrogenase: BAST_0512.
(10) L-Histidinal <=> L-Histidine. L-Histidinal + H2O + NAD+ <=> L-Histidine + NADH + H+ (R01163, EC 1.1.1.23). Catalysed by histidinol dehydrogenase: BAST_0512.

[Lysine biosynthesis, succinyl-DAP pathway, aspartate => lysine (module M00016, complete in this genome)]
(1) L-Aspartate <=> 4-Phospho-L-aspartate. ATP + L-Aspartate <=> ADP + 4-Phospho-L-aspartate (R00480, EC 2.7.2.4). Catalysed by aspartate kinase: BAST_1543.
(2) 4-Phospho-L-aspartate <=> L-Aspartate 4-semialdehyde. L-Aspartate 4-semialdehyde + Orthophosphate + NADP+ <=> 4-Phospho-L-aspartate + NADPH + H+ (R02291, EC 1.2.1.11). Catalysed by aspartate-semialdehyde dehydrogenase: BAST_1541.
(3) L-Aspartate 4-semialdehyde <=> (2S,4S)-4-Hydroxy-2,3,4,5-tetrahydrodipicolinate. L-Aspartate 4-semialdehyde + Pyruvate <=> (2S,4S)-4-Hydroxy-2,3,4,5-tetrahydrodipicolinate + H2O (R10147, EC 4.3.3.7). Catalysed by 4-hydroxy-tetrahydrodipicolinate synthase: BAST_0419.
(4) (2S,4S)-4-Hydroxy-2,3,4,5-tetrahydrodipicolinate <=> 2,3,4,5-Tetrahydrodipicolinate. 2,3,4,5-Tetrahydrodipicolinate + NAD+ + H2O <=> (2S,4S)-4-Hydroxy-2,3,4,5-tetrahydrodipicolinate + NADH + H+ (R04198, EC 1.17.1.8). Catalysed by 4-hydroxy-tetrahydrodipicolinate reductase: BAST_0418. Alternatively: 2,3,4,5-Tetrahydrodipicolinate + NADP+ + H2O <=> (2S,4S)-4-Hydroxy-2,3,4,5-tetrahydrodipicolinate + NADPH + H+ (R04199, EC 1.17.1.8). Catalysed by 4-hydroxy-tetrahydrodipicolinate reductase: BAST_0418.
(5) 2,3,4,5-Tetrahydrodipicolinate <=> N-Succinyl-2-L-amino-6-oxoheptanedioate. Succinyl-CoA + 2,3,4,5-Tetrahydrodipicolinate + H2O <=> CoA + N-Succinyl-2-L-amino-6-oxoheptanedioate (R04365, EC 2.3.1.117). Catalysed by 2,3,4,5-tetrahydropyridine-2,6-dicarboxylate N-succinyltransferase: BAST_1213.
(6) N-Succinyl-2-L-amino-6-oxoheptanedioate <=> N-Succinyl-LL-2,6-diaminoheptanedioate. N-Succinyl-LL-2,6-diaminoheptanedioate + 2-Oxoglutarate <=> N-Succinyl-2-L-amino-6-oxoheptanedioate + L-Glutamate (R04475, EC 2.6.1.17). Catalysed by acetylornithine/N-succinyldiaminopimelate aminotransferase: BAST_1048.
(7) N-Succinyl-LL-2,6-diaminoheptanedioate <=> LL-2,6-Diaminoheptanedioate. N-Succinyl-LL-2,6-diaminoheptanedioate + H2O <=> Succinate + LL-2,6-Diaminoheptanedioate (R02734, EC 3.5.1.18). Catalysed by succinyl-diaminopimelate desuccinylase: BAST_1455.
(8) LL-2,6-Diaminoheptanedioate <=> meso-2,6-Diaminoheptanedioate (R02735, EC 5.1.1.7). Catalysed by diaminopimelate epimerase: BAST_0480.
(9) meso-2,6-Diaminoheptanedioate <=> L-Lysine. meso-2,6-Diaminoheptanedioate <=> L-Lysine + CO2 (R00451, EC 4.1.1.20). Catalysed by diaminopimelate decarboxylase: BAST_1460.

[Citrate cycle, first carbon oxidation, oxaloacetate => 2-oxoglutarate (module M00010, complete in this genome)]
(1) Oxaloacetate + Acetyl-CoA <=> Citrate. Citrate + CoA <=> Acetyl-CoA + H2O + Oxaloacetate (R00351, EC 2.3.3.1). Catalysed by citrate synthase: BAST_1214.
(2) Citrate <=> Isocitrate. Citrate <=> cis-Aconitate + H2O (R01325, EC 4.2.1.3). Catalysed by aconitate hydratase A / 2-methylisocitrate dehydratase: BAST_0613. Then: Isocitrate <=> cis-Aconitate + H2O (R01900, EC 4.2.1.3). Catalysed by aconitate hydratase A / 2-methylisocitrate dehydratase: BAST_0613. Alternatively: Citrate <=> Isocitrate (R01324, EC 4.2.1.3). Catalysed by aconitate hydratase A / 2-methylisocitrate dehydratase: BAST_0613.
(3) Isocitrate <=> 2-Oxoglutarate. Isocitrate + NADP+ <=> Oxalosuccinate + NADPH + H+ (R01899, EC 1.1.1.42). Catalysed by isocitrate dehydrogenase: BAST_0717. Then: Oxalosuccinate <=> 2-Oxoglutarate + CO2 (R00268, EC 1.1.1.42). Catalysed by isocitrate dehydrogenase: BAST_0717. Alternatively: Isocitrate + NADP+ <=> 2-Oxoglutarate + CO2 + NADPH + H+ (R00267, EC 1.1.1.42). Catalysed by isocitrate dehydrogenase: BAST_0717.

[UDP-MurNAc biosynthesis, Fru-6P => UDP-MurNAc (module M00995, complete in this genome)]
(1) D-Fructose 6-phosphate <=> D-Glucosamine 6-phosphate. L-Glutamine + D-Fructose 6-phosphate <=> L-Glutamate + D-Glucosamine 6-phosphate (R00768, EC 2.6.1.16). Catalysed by glutamine---fructose-6-phosphate transaminase (isomerizing): BAST_1204.
(2) D-Glucosamine 6-phosphate <=> alpha-D-Glucosamine 1-phosphate. alpha-D-Glucosamine 1-phosphate <=> D-Glucosamine 6-phosphate (R02060, EC 5.4.2.10). Catalysed by phosphoglucosamine mutase: BAST_0424.
(3) alpha-D-Glucosamine 1-phosphate <=> N-Acetyl-alpha-D-glucosamine 1-phosphate. Acetyl-CoA + alpha-D-Glucosamine 1-phosphate <=> CoA + N-Acetyl-alpha-D-glucosamine 1-phosphate (R05332, EC 2.3.1.157). Catalysed by bifunctional UDP-N-acetylglucosamine pyrophosphorylase / glucosamine-1-phosphate N-acetyltransferase: BAST_0692.
(4) N-Acetyl-alpha-D-glucosamine 1-phosphate <=> UDP-N-acetyl-alpha-D-glucosamine. UTP + N-Acetyl-alpha-D-glucosamine 1-phosphate <=> Diphosphate + UDP-N-acetyl-alpha-D-glucosamine (R00416, EC 2.7.7.23). Catalysed by bifunctional UDP-N-acetylglucosamine pyrophosphorylase / glucosamine-1-phosphate N-acetyltransferase: BAST_0692.
(5) UDP-N-acetyl-alpha-D-glucosamine <=> UDP-N-acetyl-3-(1-carboxyvinyl)-D-glucosamine. Phosphoenolpyruvate + UDP-N-acetyl-alpha-D-glucosamine <=> UDP-N-acetyl-3-(1-carboxyvinyl)-D-glucosamine + Orthophosphate (R00660, EC 2.5.1.7). Catalysed by UDP-N-acetylglucosamine 1-carboxyvinyltransferase: BAST_0302.
(6) UDP-N-acetyl-3-(1-carboxyvinyl)-D-glucosamine <=> UDP-N-acetylmuramate. UDP-N-acetylmuramate + NAD+ <=> UDP-N-acetyl-3-(1-carboxyvinyl)-D-glucosamine + NADH + H+ (R03191, EC 1.3.1.98). Catalysed by UDP-N-acetylmuramate dehydrogenase: BAST_1379. Alternatively: UDP-N-acetylmuramate + NADP+ <=> UDP-N-acetyl-3-(1-carboxyvinyl)-D-glucosamine + NADPH + H+ (R03192, EC 1.3.1.98). Catalysed by UDP-N-acetylmuramate dehydrogenase: BAST_1379.

[De novo pyrimidine biosynthesis, glutamine (+ PRPP) => UMP (module M00051, complete in this genome)]
(1) L-Glutamine <=> Carbamoyl phosphate. 2 ATP + L-Glutamine + HCO3- + H2O <=> 2 ADP + Orthophosphate + L-Glutamate + Carbamoyl phosphate (R00575, EC 6.3.5.5). Catalysed by carbamoyl-phosphate synthase large subunit: BAST_1118; carbamoyl-phosphate synthase small subunit: BAST_1119.
(2) Carbamoyl phosphate <=> N-Carbamoyl-L-aspartate. Carbamoyl phosphate + L-Aspartate <=> Orthophosphate + N-Carbamoyl-L-aspartate (R01397, EC 2.1.3.2). Catalysed by aspartate carbamoyltransferase catalytic subunit: BAST_0834; aspartate carbamoyltransferase regulatory subunit: BAST_0833.
(3) N-Carbamoyl-L-aspartate <=> (S)-Dihydroorotate. (S)-Dihydroorotate + H2O <=> N-Carbamoyl-L-aspartate (R01993, EC 3.5.2.3). Catalysed by dihydroorotase: BAST_0832.
(4) (S)-Dihydroorotate <=> Orotate. (S)-Dihydroorotate + NAD+ <=> Orotate + H+ + NADH (R01869, EC 1.3.1.14). Catalysed by dihydroorotate dehydrogenase electron transfer subunit: BAST_0830; dihydroorotate dehydrogenase (NAD+) catalytic subunit: BAST_0829.
(5) Orotate + 5-Phospho-alpha-D-ribose 1-diphosphate <=> Orotidine 5'-phosphate. Orotidine 5'-phosphate + Diphosphate <=> Orotate + 5-Phospho-alpha-D-ribose 1-diphosphate (R01870, EC 2.4.2.10). Catalysed by orotate phosphoribosyltransferase: BAST_0828, BAST_1514.
(6) Orotidine 5'-phosphate <=> UMP. Orotidine 5'-phosphate <=> UMP + CO2 (R00965, EC 4.1.1.23). Catalysed by orotidine-5'-phosphate decarboxylase: BAST_0831.

[Glycolysis, core module involving three-carbon compounds (module M00002, complete in this genome)]
(1) Glycerone phosphate <=> D-Glyceraldehyde 3-phosphate. D-Glyceraldehyde 3-phosphate <=> Glycerone phosphate (R01015, EC 5.3.1.1). Catalysed by triosephosphate isomerase (TIM): BAST_0813.
(2) D-Glyceraldehyde 3-phosphate <=> 3-Phospho-D-glyceroyl phosphate. D-Glyceraldehyde 3-phosphate + Orthophosphate + NAD+ <=> 3-Phospho-D-glyceroyl phosphate + NADH + H+ (R01061, EC 1.2.1.12). Catalysed by glyceraldehyde 3-phosphate dehydrogenase (phosphorylating): BAST_0583.
(3) 3-Phospho-D-glyceroyl phosphate <=> 3-Phospho-D-glycerate. ATP + 3-Phospho-D-glycerate <=> ADP + 3-Phospho-D-glyceroyl phosphate (R01512, EC 2.7.2.3). Catalysed by phosphoglycerate kinase: BAST_0814.
(4) 3-Phospho-D-glycerate <=> 2-Phospho-D-glycerate. 2-Phospho-D-glycerate <=> 3-Phospho-D-glycerate (R01518, EC 5.4.2.11). Catalysed by 2,3-bisphosphoglycerate-dependent phosphoglycerate mutase: BAST_0825, BAST_1277.
(5) 2-Phospho-D-glycerate <=> Phosphoenolpyruvate. 2-Phospho-D-glycerate <=> Phosphoenolpyruvate + H2O (R00658, EC 4.2.1.11). Catalysed by enolase 1/2/3: BAST_0967.
(6) Phosphoenolpyruvate <=> Pyruvate. ATP + Pyruvate <=> ADP + Phosphoenolpyruvate (R00200, EC 2.7.1.40). Catalysed by pyruvate kinase: BAST_0936.

[Threonine biosynthesis, aspartate => homoserine => threonine (module M00018, complete in this genome)]
(1) L-Aspartate <=> 4-Phospho-L-aspartate. Reaction R00480 (BAST_1543), as in step 1 of module M00016.
(2) 4-Phospho-L-aspartate <=> L-Aspartate 4-semialdehyde. Reaction R02291 (BAST_1541), as in step 2 of module M00016.
(3) L-Aspartate 4-semialdehyde <=> L-Homoserine. L-Homoserine + NAD+ <=> L-Aspartate 4-semialdehyde + NADH + H+ (R01773, EC 1.1.1.3). Catalysed by homoserine dehydrogenase: BAST_1459. Alternatively: L-Homoserine + NADP+ <=> L-Aspartate 4-semialdehyde + NADPH + H+ (R01775, EC 1.1.1.3). Catalysed by homoserine dehydrogenase: BAST_1459.
(4) L-Homoserine <=> O-Phospho-L-homoserine. ATP + L-Homoserine <=> ADP + O-Phospho-L-homoserine (R01771, EC 2.7.1.39). Catalysed by homoserine kinase: BAST_1458.
(5) O-Phospho-L-homoserine <=> L-Threonine. O-Phospho-L-homoserine + H2O <=> L-Threonine + Orthophosphate (R01466, EC 4.2.3.1). Catalysed by threonine synthase: BAST_0685.

[Ornithine biosynthesis, glutamate => ornithine (module M00028, complete in this genome)]
(1) L-Glutamate <=> N-Acetyl-L-glutamate. Acetyl-CoA + L-Glutamate <=> CoA + N-Acetyl-L-glutamate (R00259, EC 2.3.1.1). Catalysed by glutamate N-acetyltransferase / amino-acid N-acetyltransferase: BAST_1050.
(2) N-Acetyl-L-glutamate <=> N-Acetyl-L-glutamate 5-phosphate. ATP + N-Acetyl-L-glutamate <=> ADP + N-Acetyl-L-glutamate 5-phosphate (R02649, EC 2.7.2.8). Catalysed by acetylglutamate kinase: BAST_1049.
(3) N-Acetyl-L-glutamate 5-phosphate <=> N-Acetyl-L-glutamate 5-semialdehyde. N-Acetyl-L-glutamate 5-semialdehyde + Orthophosphate + NADP+ <=> N-Acetyl-L-glutamate 5-phosphate + NADPH + H+ (R03443, EC 1.2.1.38). Catalysed by N-acetyl-gamma-glutamyl-phosphate reductase: BAST_1051.
(4) N-Acetyl-L-glutamate 5-semialdehyde <=> N-Acetylornithine. N-Acetylornithine + 2-Oxoglutarate <=> N-Acetyl-L-glutamate 5-semialdehyde + L-Glutamate (R02283, EC 2.6.1.11). Catalysed by acetylornithine/N-succinyldiaminopimelate aminotransferase: BAST_1048.
(5) N-Acetylornithine <=> L-Ornithine. N-Acetylornithine + L-Glutamate <=> L-Ornithine + N-Acetyl-L-glutamate (R02282, EC 2.3.1.35). Catalysed by glutamate N-acetyltransferase / amino-acid N-acetyltransferase: BAST_1050.

[Glucuronate degradation, glucuronate => pyruvate + glyceraldehyde-3P (module M00061, complete in this genome)]
(1) D-Glucuronate <=> D-Fructuronate (R01482, EC 5.3.1.12). Catalysed by glucuronate isomerase: BAST_1371.
(2) D-Fructuronate <=> D-Mannonate. D-Mannonate + NAD+ <=> D-Fructuronate + NADH + H+ (R02454, EC 1.1.1.57). Catalysed by fructuronate reductase: BAST_1374.
(3) D-Mannonate <=> 2-Dehydro-3-deoxy-D-gluconate. D-Mannonate <=> 2-Dehydro-3-deoxy-D-gluconate + H2O (R05606, EC 4.2.1.8). Catalysed by mannonate dehydratase: BAST_1375.
(4) 2-Dehydro-3-deoxy-D-gluconate <=> 2-Dehydro-3-deoxy-6-phospho-D-gluconate. ATP + 2-Dehydro-3-deoxy-D-gluconate <=> ADP + 2-Dehydro-3-deoxy-6-phospho-D-gluconate (R01541, EC 2.7.1.45). Catalysed by 2-dehydro-3-deoxygluconokinase: BAST_1378.
(5) 2-Dehydro-3-deoxy-6-phospho-D-gluconate <=> Pyruvate + D-Glyceraldehyde 3-phosphate. 2-Dehydro-3-deoxy-6-phospho-D-gluconate <=> D-Glyceraldehyde 3-phosphate + Pyruvate (R05605, EC 4.1.2.14). Catalysed by 2-dehydro-3-deoxyphosphogluconate aldolase / (4S)-4-hydroxy-2-oxoglutarate aldolase: BAST_0318, BAST_1377.

[Galacturonate degradation, bacteria, galacturonate => pyruvate + glyceraldehyde-3P (module M00631, complete in this genome)]
(1) D-Galacturonate <=> D-Tagaturonate (R01983, EC 5.3.1.12). Catalysed by glucuronate isomerase: BAST_1371.
(2) D-Tagaturonate <=> D-Altronate. D-Altronate + NAD+ <=> D-Tagaturonate + NADH + H+ (R02555, EC 1.1.1.58). Catalysed by tagaturonate reductase: BAST_1376.
(3) D-Altronate <=> 2-Dehydro-3-deoxy-D-gluconate. D-Altronate <=> 2-Dehydro-3-deoxy-D-gluconate + H2O (R01540, EC 4.2.1.7). Catalysed by altronate hydrolase: BAST_1364.
